Cardiolipin Biosynthesis CL(18:1(11Z)/18:1(11Z)/22:6(4Z,7Z,10Z,13Z,16Z,19Z)/22:5(7Z,10Z,13Z,16Z,19Z)) (SMP0078802, PW079818)

Organism: Bos taurus
Category: Metabolic

Description
Cardiolipin (CL) is an important component of the inner mitochondrial membrane where it constitutes about 20% of the total lipid composition. It is essential for the optimal function of numerous enzymes that are involved in mitochondrial energy metabolism. (Wikipedia) Cardiolipin biosynthesis occurs mainly in the mitochondria, but there also exists an alternative synthesis route for CDP-diacylglycerol that takes place in the endoplasmic reticulum. This second route may supplement this pathway. All membrane-localized enzymes are coloured dark green in the image. First, dihydroxyacetone phosphate (or glycerone phosphate) from glycolysis is used by the cytosolic enzyme glycerol-3-phosphate dehydrogenase [NAD(+)] to synthesize sn-glycerol 3-phosphate. Second, the mitochondrial outer membrane enzyme glycerol-3-phosphate acyltransferase esterifies an acyl-group to the sn-1 position of sn-glycerol 3-phosphate to form 1-acyl-sn-glycerol 3-phosphate (lysophosphatidic acid or LPA). Third, the enzyme 1-acyl-sn-glycerol-3-phosphate acyltransferase converts LPA into phosphatidic acid (PA or 1,2-diacyl-sn-glycerol 3-phosphate) by esterifying an acyl-group to the sn-2 position of the glycerol backbone. PA is then transferred to the inner mitochondrial membrane to continue cardiolipin synthesis. Fourth, magnesium-dependent phosphatidate cytidylyltransferase catalyzes the conversion of PA into CDP-diacylglycerol. Fifth, CDP-diacylglycerol--glycerol-3-phosphate 3-phosphatidyltransferase synthesizes phosphatidylglycerophosphate (PGP). Sixth, phosphatidylglycerophosphatase and protein-tyrosine phosphatase dephosphorylates PGP to form phosphatidylglycerol (PG). Last, cardiolipin synthase catalyzes the synthesis of cardiolipin by transferring a phosphatidyl group from a second CDP-diacylglycerol to PG. It requires a divalent metal cation cofactor.

Reactions and transport
1. NADH + Dihydroxyacetone phosphate + Hydrogen Ion => NAD + Glycerol 3-phosphate; enzyme: Glycerol-3-phosphate dehydrogenase [NAD(+)], cytoplasmic (GPD1)
2. Glycerol 3-phosphate + cis-Vaccenoyl-CoA => Coenzyme A + LPA(18:1(11Z)/0:0); enzyme: Dihydroxyacetone phosphate acyltransferase (GNPAT)
3. LPA(18:1(11Z)/0:0) + cis-Vaccenoyl-CoA => Coenzyme A + PA(18:1(11Z)/18:1(11Z)); enzyme: 1-acyl-sn-glycerol-3-phosphate acyltransferase delta (AGPAT4)
4. Transport: PA(18:1(11Z)/18:1(11Z)) [Mitochondrial Outer Membrane] => PA(18:1(11Z)/18:1(11Z)) [Mitochondrial Inner Membrane]
5. Cytidine triphosphate + PA(18:1(11Z)/18:1(11Z)) => Pyrophosphate + CDP-DG(18:1(11Z)/18:1(11Z)); enzyme: Phosphatidate cytidylyltransferase 2 (CDS2); EC 2.7.7.41
6. CDP-DG(18:1(11Z)/18:1(11Z)) + Glycerol 3-phosphate => Cytidine monophosphate + PGP(18:1(11Z)/18:1(11Z)); enzyme: CDP-diacylglycerol--glycerol-3-phosphate 3-phosphatidyltransferase, mitochondrial (PGS1); EC 2.7.8.5
7. Water + PGP(18:1(11Z)/18:1(11Z)) => Phosphate + PG(18:1(11Z)/18:1(11Z)); enzyme: Protein tyrosine phosphatase, mitochondrial 1 (PTPMT1)
8. PG(18:1(11Z)/18:1(11Z)) + CDP-DG(22:6(4Z,7Z,10Z,13Z,16Z,19Z)/22:5(7Z,10Z,13Z,16Z,19Z)) => Cytidine monophosphate + CL(18:1(11Z)/18:1(11Z)/22:6(4Z,7Z,10Z,13Z,16Z,19Z)/22:5(7Z,10Z,13Z,16Z,19Z)); enzyme: CRLS1 protein (CRLS1)

Linked pathways
Glycolysis via Dihydroxyacetone phosphate

Proteins
Glycerol-3-phosphate dehydrogenase [NAD(+)], cytoplasmic (GPD1, Q5EA88); Phosphatidate cytidylyltransferase 2 (CDS2, A0JNC1); Dihydroxyacetone phosphate acyltransferase (GNPAT, A4IF87); CDP-diacylglycerol--glycerol-3-phosphate 3-phosphatidyltransferase, mitochondrial (PGS1, Q2KJ28); CRLS1 protein (CRLS1, A5PJS7); Protein tyrosine phosphatase, mitochondrial 1 (PTPMT1, Q2NKZ7); 1-acyl-sn-glycerol-3-phosphate acyltransferase delta (AGPAT4, Q5E9R2)

Metabolites
CDP-DG(18:1(11Z)/18:1(11Z)); CDP-DG(22:6(4Z,7Z,10Z,13Z,16Z,19Z)/22:5(7Z,10Z,13Z,16Z,19Z)); CL(18:1(11Z)/18:1(11Z)/22:6(4Z,7Z,10Z,13Z,16Z,19Z)/22:5(7Z,10Z,13Z,16Z,19Z)); Coenzyme A; Cytidine monophosphate; Cytidine triphosphate; Dihydroxyacetone phosphate; Glycerol 3-phosphate; Hydrogen Ion; LPA(18:1(11Z)/0:0); NAD; NADH; PA(18:1(11Z)/18:1(11Z)); PG(18:1(11Z)/18:1(11Z)); PGP(18:1(11Z)/18:1(11Z)); Phosphate; Pyrophosphate; Water; cis-Vaccenoyl-CoA